Oxidative phosphorylation in Homo sapiens (part 3 of 3)
Subsystem of Recon2.v04 (opencobra/cobratoolbox), a genome-scale metabolic model of Homo sapiens. It holds 10 reactions and 101 genes.

9. ubiquinol-6 cytochrome c reductase, Complex III (CYOR_u10m)
   2 H+ [mitochondrion] + 2 Ferricytochrome c [mitochondrion] + Ubiquinol-10 [mitochondrion] → 4 H+ [cytosol] + ubiquinone-10 [mitochondrion] + 2 Ferrocytochrome C [mitochondrion]
   Genes: (UQCRC1) and (UQCRH) and (MT-CYB) and (UQCR10) and (UQCR11) and (UQCRC2) and (UQCRFS1) and (CYC1) and (UQCRQ) and (UQCRB) or (UQCRC1) and (UQCRH) and (MT-CYB) and (UQCR10) and (UQCR11) and (UQCRC2) and (CYC1) and (UQCRFS1) and (UQCRQ) and (UQCRB)
   Evidence: PMID 10453733, 11047755
   Note: INVALID ECO TERM: IFH

10. cytochrome c oxidase, mitochondrial Complex IV (CYOOm3)
   7.92 H+ [mitochondrion] + O2 [mitochondrion] + 4 Ferrocytochrome C [mitochondrion] → 1.96 H2O [mitochondrion] + 4 H+ [cytosol] + 4 Ferricytochrome c [mitochondrion] + 0.02 superoxide [mitochondrion]
   Genes: (COX8A) and (COX7A2) and (COX5B) and (COX4I1) and (COX8C) and (COX7A2L) and (COX7C) and (MT-CO1) and (COX7B) and (COX6A2) and (COX6C) and (MT-CO2) and (COX5A) and (COX6B2) and (MT-CO3) and (COX7B2) and (COX7A1) and (COX6B1) and (COX4I2) and (COX6A1)
   Evidence: PMID 10869362, 12241082
   Note: TV, 2% O2 lost in O2-